Cardiolipin Biosynthesis CL(18:0/22:5(7Z,10Z,13Z,16Z,19Z)/22:5(4Z,7Z,10Z,13Z,16Z)/16:0) (SMP0078554, PW079570)

Organism: Bos taurus
Category: Metabolic

Steps:
1. NADH + Dihydroxyacetone phosphate + Hydrogen Ion => NAD + Glycerol 3-phosphate; enzyme: Glycerol-3-phosphate dehydrogenase [NAD(+)], cytoplasmic (GPD1)
2. Stearoyl-CoA + Glycerol 3-phosphate => Coenzyme A + LPA(18:0/0:0); enzyme: Dihydroxyacetone phosphate acyltransferase (GNPAT)
3. Clupanodonoyl-CoA + LPA(18:0/0:0) => Coenzyme A + PA(18:0/22:5(7Z,10Z,13Z,16Z,19Z)); enzyme: 1-acyl-sn-glycerol-3-phosphate acyltransferase delta (AGPAT4)
4. Transport: PA(18:0/22:5(7Z,10Z,13Z,16Z,19Z)) [Mitochondrial Outer Membrane] => PA(18:0/22:5(7Z,10Z,13Z,16Z,19Z)) [Mitochondrial Inner Membrane]
5. PA(18:0/22:5(7Z,10Z,13Z,16Z,19Z)) + Cytidine triphosphate => CDP-DG(18:0/22:5(7Z,10Z,13Z,16Z,19Z)) + Pyrophosphate; enzyme: Phosphatidate cytidylyltransferase 2 (CDS2); EC 2.7.7.41
6. CDP-DG(18:0/22:5(7Z,10Z,13Z,16Z,19Z)) + Glycerol 3-phosphate => Cytidine monophosphate + PGP(18:0/22:5(7Z,10Z,13Z,16Z,19Z)); enzyme: CDP-diacylglycerol--glycerol-3-phosphate 3-phosphatidyltransferase, mitochondrial (PGS1); EC 2.7.8.5
7. Water + PGP(18:0/22:5(7Z,10Z,13Z,16Z,19Z)) => PG(18:0/22:5(7Z,10Z,13Z,16Z,19Z)) + Phosphate; enzyme: Protein tyrosine phosphatase, mitochondrial 1 (PTPMT1)
8. PG(18:0/22:5(7Z,10Z,13Z,16Z,19Z)) + CDP-DG(22:5(4Z,7Z,10Z,13Z,16Z)/16:0) => Cytidine monophosphate + CL(18:0/22:5(7Z,10Z,13Z,16Z,19Z)/22:5(4Z,7Z,10Z,13Z,16Z)/16:0); enzyme: CRLS1 protein (CRLS1)

Linked pathways:
Glycolysis via Dihydroxyacetone phosphate

Proteins:
Glycerol-3-phosphate dehydrogenase [NAD(+)], cytoplasmic (GPD1, Q5EA88); Phosphatidate cytidylyltransferase 2 (CDS2, A0JNC1); Dihydroxyacetone phosphate acyltransferase (GNPAT, A4IF87); CDP-diacylglycerol--glycerol-3-phosphate 3-phosphatidyltransferase, mitochondrial (PGS1, Q2KJ28); CRLS1 protein (CRLS1, A5PJS7); Protein tyrosine phosphatase, mitochondrial 1 (PTPMT1, Q2NKZ7); 1-acyl-sn-glycerol-3-phosphate acyltransferase delta (AGPAT4, Q5E9R2)

Metabolites:
CDP-DG(18:0/22:5(7Z,10Z,13Z,16Z,19Z)); CDP-DG(22:5(4Z,7Z,10Z,13Z,16Z)/16:0); CL(18:0/22:5(7Z,10Z,13Z,16Z,19Z)/22:5(4Z,7Z,10Z,13Z,16Z)/16:0); Clupanodonoyl-CoA; Coenzyme A; Cytidine monophosphate; Cytidine triphosphate; Dihydroxyacetone phosphate; Glycerol 3-phosphate; Hydrogen Ion; LPA(18:0/0:0); NAD; NADH; PA(18:0/22:5(7Z,10Z,13Z,16Z,19Z)); PG(18:0/22:5(7Z,10Z,13Z,16Z,19Z)); PGP(18:0/22:5(7Z,10Z,13Z,16Z,19Z)); Phosphate; Pyrophosphate; Stearoyl-CoA; Water

Summary:
Cardiolipin (CL) is an important component of the inner mitochondrial membrane where it constitutes about 20% of the total lipid composition. It is essential for the optimal function of numerous enzymes that are involved in mitochondrial energy metabolism. (Wikipedia) Cardiolipin biosynthesis occurs mainly in the mitochondria, but there also exists an alternative synthesis route for CDP-diacylglycerol that takes place in the endoplasmic reticulum. This second route may supplement this pathway. All membrane-localized enzymes are coloured dark green in the image. First, dihydroxyacetone phosphate (or glycerone phosphate) from glycolysis is used by the cytosolic enzyme glycerol-3-phosphate dehydrogenase [NAD(+)] to synthesize sn-glycerol 3-phosphate. Second, the mitochondrial outer membrane enzyme glycerol-3-phosphate acyltransferase esterifies an acyl-group to the sn-1 position of sn-glycerol 3-phosphate to form 1-acyl-sn-glycerol 3-phosphate (lysophosphatidic acid or LPA). Third, the enzyme 1-acyl-sn-glycerol-3-phosphate acyltransferase converts LPA into phosphatidic acid (PA or 1,2-diacyl-sn-glycerol 3-phosphate) by esterifying an acyl-group to the sn-2 position of the glycerol backbone. PA is then transferred to the inner mitochondrial membrane to continue cardiolipin synthesis. Fourth, magnesium-dependent phosphatidate cytidylyltransferase catalyzes the conversion of PA into CDP-diacylglycerol. Fifth, CDP-diacylglycerol--glycerol-3-phosphate 3-phosphatidyltransferase synthesizes phosphatidylglycerophosphate (PGP). Sixth, phosphatidylglycerophosphatase and protein-tyrosine phosphatase dephosphorylates PGP to form phosphatidylglycerol (PG). Last, cardiolipin synthase catalyzes the synthesis of cardiolipin by transferring a phosphatidyl group from a second CDP-diacylglycerol to PG. It requires a divalent metal cation cofactor.